AGORA2 Helicobacter pylori Hp P 8: Fructose and mannose metabolism
Organism: Helicobacter pylori Hp P 8
7 reactions and 10 genes.
Reactions are grouped by the subsystem they have in other AGORA2 strains.

reaction | equation | compartment | EC | gene rule | PMID
GDP-D-Mannose Dehydratase | GDP-alpha-D-mannose(2-) -> GDP-4-dehydro-6-deoxy-alpha-D-mannose(2-) + H2O | cytoplasm | 4.2.1.47 | WP_000659848.1 or AYS68_RS00600 | -
GDP-L-Fucose Synthase | GDP-4-dehydro-6-deoxy-alpha-D-mannose(2-) + H+ + NADPH -> GDP-L-fucose(2-) + NADP+ | cytoplasm | 1.1.1.271 | AYS68_RS00605 | -
Phosphomannomutase | D-Mannose 1-phosphate <-> D-Mannose 6-phosphate | cytoplasm | 5.4.2.8 | AYS68_RS06525 | -
salicylaldehyde:NAD+ oxidoreductase | H2O + NAD+ + Salicylaldehyde <-> 2 H+ + NADH + Salicylic acid, o-Hydroxybenzoic acid | cytoplasm | - | AYS68_RS06075 or WP_000860905.1 | -
xylose isomerase | D-glucose <-> D-Fructose | cytoplasm | 5.3.1.5 | AYS68_RS05945 or WP_000957664.1 | -
Ketohexokinase | ATP + D-Fructose -> ADP + D-Fructose 1-phosphate + H+ | cytoplasm | 2.7.1.3 | WP_061447335.1 | -
D-Fructose 1-Phosphate D-Glyceraldehyde-3-Phosphate-Lyase | D-Fructose 1-phosphate <-> Dihydroxyacetone phosphate + D-Glyceraldehyde | cytoplasm | 4.1.2.13 | AYS68_RS01245 | -